Cardiolipin Biosynthesis CL(15:0/15:1(9Z)/18:1(11Z)/20:1(13Z)) (SMP0010845, PW011703)

Organism: Saccharomyces cerevisiae
Category: Metabolic

Summary
The biosynthesis of cardiolipin (CL) begins in the endoplasmic reticulum. Glycerone phosphate interacts with an NADPH resulting in the release of NADP and glycerol 3-phosphate. Glycerol 3-phosphate reacts with glycerol-3-phosphate O-acyltransferase resulting in the release of 1-acyl-sn-glycerol 3-phosphate (lysophosphatidic acid or LysoPA). The resulting compound reacts with an acyl-CoA via lysophosphatidate acyltransferase, resulting in the release of a phosphatidic acid (PA or 1,2-diacyl-sn-glycerol 3-phosphate). Phosphatidic acid is transported to the mitochondrial outer membrane. Once in, it gets transported into the mitochondrial inner membrane. The phosphatidic acid reacts with cytidine triphosphate through a phosphatidate cytidyltransferase resulting in the release of a CDP-diacylglycerol (CDP-DG). The resulting compound reacts with a glycerol 3-phosphate through a CDP-diacylglycerol-glycerol-3-phosphate 3-phosphatidyltransferase resulting in the release of cytidine monophosphate and phosphatidylglycerophosphate (PGP). PGP reacts with phosphatidylglycerophosphatase GEP4 resulting in the release of phosphatidylglycerol (PG). PG reacts with a CDP-DG through a cardiolipin synthase resulting in the release of CL and cytidine monophosphate. Cardiolipin remodelling begins with the removal of an acyl chain to form 1-monolysocardiolipin (1-MLCL) via the lipase Cld1p. This is followed by the enzyme Taz1p transferring an acyl chain from a phospholipid (e.g. phosphatidylcholine) to reform cardiolipin.

Reactions
1. Hydrogen Ion + Glycerone phosphate + NADPH => NADP + Glycerol 3-phosphate
2. (2E)-Hexadecenoyl-CoA + Glycerol 3-phosphate => Coenzyme A + 1-palmitoylglycerol 3-phosphate; enzyme: Glycerol-3-phosphate O-acyltransferase (GPT2, SCT1)
3. Palmityl-CoA + 1-palmitoylglycerol 3-phosphate => Coenzyme A + PA(15:0/15:1(9Z)); enzyme: oleoyl-CoA: lysophosphatidate acyltransferase (LOA1, ALE1, TGL4, SLC1, TGL5)
4. Transport: PA(15:0/15:1(9Z)) [Mitochondrial Outer Membrane] => PA(15:0/15:1(9Z)) [Inner Membrane]; transporter: Ups1/Mdm35p heterodimer (UPS1, MDM35)
5. Transport: PA(15:0/15:1(9Z)) [Endoplasmic Reticulum] => PA(15:0/15:1(9Z)) [Mitochondrial Outer Membrane]; transporter: ERMES COMPLEX (MMM1, MDM12, MDM10, MDM34)
6. PA(15:0/15:1(9Z)) + Cytidine triphosphate + Hydrogen Ion => CDP-DG(15:0/15:1(9Z)) + Pyrophosphate; enzyme: Phosphatidate cytidylyltransferase (CDS1, TAM41); EC 2.7.7.41
7. CDP-DG(15:0/15:1(9Z)) + Glycerol 3-phosphate => PGP(15:0/15:1(9Z)) + Cytidine monophosphate + Hydrogen Ion; enzyme: CDP-diacylglycerol--glycerol-3-phosphate 3-phosphatidyltransferase (PGS1); EC 2.7.8.5
8. PGP(15:0/15:1(9Z)) + Water => PG(15:0/15:1(9Z)) + Phosphate; enzyme: Phosphatidylglycerophosphatase GEP4, mitochondrial (GEP4); EC 3.1.3.27
9. PG(15:0/15:1(9Z)) + CDP-DG(18:1(11Z)/20:1(13Z)) => Cytidine monophosphate + Hydrogen Ion + CL(15:0/15:1(9Z)/18:1(11Z)/20:1(13Z)); enzyme: Cardiolipin synthase (CMP-forming) (CRD1); EC 2.7.8.41
10. CL(15:0/15:1(9Z)/18:1(11Z)/20:1(13Z)) => CL(15:0/15:1(9Z)/18:1(11Z)/20:1(13Z)) (the change is not specified)
11. CL(15:0/15:1(9Z)/18:1(11Z)/20:1(13Z)) => 1-MLCL(0:0/16:0/16:0/16:0); enzyme: lipase Cldp1 (CENPK1137D_3078)
12. 1-MLCL(0:0/16:0/16:0/16:0) => 2-MLCL(16:0/16:0/16:0/0:0)
13. 2-MLCL(16:0/16:0/16:0/0:0) => 2-MLCL(16:0/16:0/16:0/0:0) (the change is not specified)
14. 2-MLCL(16:0/16:0/16:0/0:0) => CL(15:0/15:1(9Z)/18:1(11Z)/20:1(13Z)); enzyme: transacylase Taz1p (CENPK1137D_1833)

Proteins
Glycerol-3-phosphate O-acyltransferase 2 (GPT2, P36148); Glycerol-3-phosphate O-acyltransferase 1 (SCT1, P32784); acyl-CoA:lyso-phospholipid acyltransferase (ALE1, Q08548); Probable 1-acyl-sn-glycerol-3-phosphate acyltransferase (SLC1, P33333); Lipase 4 (TGL4, P36165); Lysophosphatidic acid:oleoyl-CoA acyltransferase 1 (LOA1, Q06508); Lipase 5 (TGL5, Q12043); CDP-diacylglycerol--glycerol-3-phosphate 3-phosphatidyltransferase (PGS1, P25578); Phosphatidate cytidylyltransferase, mitochondrial (TAM41, P53230); Phosphatidylglycerophosphatase GEP4, mitochondrial (GEP4, P38812); Protein UPS1, mitochondrial (UPS1, Q05776); Mitochondrial distribution and morphology protein 34 (MDM34, P53083); Phosphatidate cytidylyltransferase (CDS1, P38221); Mitochondrial distribution and morphology protein 35 (MDM35, O60200); Maintenance of mitochondrial morphology protein 1 (MMM1, P41800); Mitochondrial distribution and morphology protein 10 (MDM10, P18409); Mitochondrial distribution and morphology protein 12 (MDM12, Q92328); Cardiolipin synthase (CMP-forming) (CRD1, Q07560); lipase Cldp1 (CENPK1137D_3078, N1P9W4); transacylase Taz1p (CENPK1137D_1833, N1NWI7)

Metabolites
(2E)-Hexadecenoyl-CoA; 1-MLCL(0:0/16:0/16:0/16:0); 1-palmitoylglycerol 3-phosphate; 2-MLCL(16:0/16:0/16:0/0:0); CDP-DG(15:0/15:1(9Z)); CDP-DG(18:1(11Z)/20:1(13Z)); CL(15:0/15:1(9Z)/18:1(11Z)/20:1(13Z)); Coenzyme A; Cytidine monophosphate; Cytidine triphosphate; Glycerol 3-phosphate; Glycerone phosphate; Hydrogen Ion; NADP; NADPH; PA(15:0/15:1(9Z)); PG(15:0/15:1(9Z)); PGP(15:0/15:1(9Z)); Palmityl-CoA; Phosphate; Pyrophosphate; Water